One subsystem of filtered-Reactions.tbl (DriesClose/Validation-PaRMMoSaHN), a genome-scale metabolic model of an organism or community that the file does not name: 3 reactions and 1 gene.

1. putrescine:2-oxoglutarate aminotransferase, EC 2.6.1.82
   2-Oxoglutarate + Putrescine -> L-Glutamate + 4-Aminobutanal  (cytosol)
   Genes: MAHDIM_04745

2. 5-Aminopentanoate:2-oxoglutarate aminotransferase, EC 2.6.1.48
   2-Oxoglutarate + 5-Aminopentanoate <-> L-Glutamate + 5-Oxopentanoate  (cytosol)
   Genes: MAHDIM_04745

3. rxn05118, EC 2.6.1.82
   4-Aminobutanal <-> H2O + 1-Pyrroline  (cytosol)
   Genes: MAHDIM_04745

Subsystem: L-lysine degradation X